Gut microbiome atlas model msp_1382: Inositol phosphate metabolism
Organism: Clostridiales bacterium CIM:MAG 1534 (metagenomic species pangenome msp_1382)
3 reactions.
The model file names no subsystems; reactions are grouped by the subsystem or pathway that their identifiers have in BiGG, VMH, KEGG or MetaCyc, so a group may be only a fragment of its pathway.

- H2O + Inositol 1-phosphate => Phosphate + H+ + L-Inositol in the cytosol. myo-Inositol 1-phosphate phosphahydrolase (EC 3.1.3.25), no gene assigned.
- H2O + Inositol 4-phosphate => Phosphate + H+ + L-Inositol in the cytosol. myo-Inositol 4-phosphate phosphahydrolase (EC 3.1.3.25), no gene assigned.
- 2-Inosose => H2O + DKDI in the cytosol. 2,4,6/3,5-Pentahydroxycyclohexanone hydro-lyase (EC 4.2.1.44), no gene assigned.